Purine metabolism in an organism or community that the file does not name
Subsystem of Peptostreptococcaceae_MAG_01__testmultiplegenomes_RAST_fbamodel_SEED_model (TheMEMOLab/SalmonMicrobialGenomeAtlas_SMGA), a genome-scale metabolic model of an organism or community that the file does not name. It holds 48 reactions and 24 genes.
The model file names no subsystems; reactions are grouped by the subsystem or pathway that their identifiers have in BiGG, VMH, KEGG or MetaCyc, so a group may be only a fragment of its pathway.

reaction | equation | compartment | EC | gene rule | PMID
rxn00242_c0: guanosine 3 5 bisdiphosphate 3 diphosphohydrolase | H2O + Guanosine 3',5'-bis(diphosphate) → PPi + GDP | cytosol_0 | 3.1.7.2 | Peptostreptococcaceae_MAG_01__testmultiplegenomes.RAST.CDS.393 | -
rxn05234_c0: 2 Deoxyguanosine 5 triphosphate oxydized thioredoxin 2 oxidoreductase | GTP + trdrd → H2O + dGTP + trdox | cytosol_0 | 1.17.4.2 | Peptostreptococcaceae_MAG_01__testmultiplegenomes.RAST.CDS.1015 | -
rxn01354_c0: dGTP pyruvate 2 O phosphotransferase | Pyruvate + dGTP ⇌ Phosphoenolpyruvate + H+ + dGDP | cytosol_0 | 2.7.1.40 | Peptostreptococcaceae_MAG_01__testmultiplegenomes.RAST.CDS.2050 or Peptostreptococcaceae_MAG_01__testmultiplegenomes.RAST.CDS.815 | -
rxn00840_c0: dATP pyruvate 2 O phosphotransferase | Pyruvate + dATP ⇌ Phosphoenolpyruvate + H+ + dADP | cytosol_0 | 2.7.1.40 | Peptostreptococcaceae_MAG_01__testmultiplegenomes.RAST.CDS.815 or Peptostreptococcaceae_MAG_01__testmultiplegenomes.RAST.CDS.2050 | -
rxn00839_c0: ATP dADP phosphotransferase | ATP + dADP ⇌ ADP + dATP | cytosol_0 | 2.7.4.6 | Peptostreptococcaceae_MAG_01__testmultiplegenomes.RAST.CDS.1995 | -
rxn01509_c0: ATP:(d)GMP phosphotransferase | ATP + H+ + dGMP ⇌ ADP + dGDP | cytosol_0 | 2.7.4.12, 2.7.4.8 | Peptostreptococcaceae_MAG_01__testmultiplegenomes.RAST.CDS.2182 | -
rxn01353_c0: ATP dGDP phosphotransferase | ATP + dGDP ⇌ ADP + dGTP | cytosol_0 | 2.7.4.6 | Peptostreptococcaceae_MAG_01__testmultiplegenomes.RAST.CDS.1995 | -
rxn01351_c0: 2 Deoxyguanosine 5 triphosphate diphosphohydrolase | H2O + dGTP → PPi + 2 H+ + dGMP | cytosol_0 | 3.6.1.-, 3.6.1.19 | Peptostreptococcaceae_MAG_01__testmultiplegenomes.RAST.CDS.2123 | -
rxn01445_c0: 2'-Deoxyguanosine 5'-monophosphate phosphohydrolase | H2O + dGMP → Phosphate + Deoxyguanosine | cytosol_0 | 3.1.3.5 | Peptostreptococcaceae_MAG_01__testmultiplegenomes.RAST.CDS.2126 | -
rxn01446_c0: Deoxyguanosine:orthophosphate ribosyltransferase | Phosphate + Deoxyguanosine ⇌ Guanine + deoxyribose-1-phosphate | cytosol_0 | 2.4.2.1, 2.4.2.4 | Peptostreptococcaceae_MAG_01__testmultiplegenomes.RAST.CDS.1271 | -
rxn01548_c0: guanosine phosphate alpha D ribosyltransferase | Phosphate + Guanosine ⇌ Guanine + Ribose 1-phosphate | cytosol_0 | 2.4.2.1, 2.4.2.15 | Peptostreptococcaceae_MAG_01__testmultiplegenomes.RAST.CDS.1271 | -
rxn00915_c0: GMP diphosphate 5 phospho alpha D ribosyltransferase | PRPP + Guanine → PPi + H+ + GMP | cytosol_0 | 2.4.2.22, 2.4.2.7, 2.4.2.8 | Peptostreptococcaceae_MAG_01__testmultiplegenomes.RAST.CDS.1801 | -
rxn00913_c0: Guanosine 5'-monophosphate phosphohydrolase | H2O + GMP → Phosphate + Guanosine | cytosol_0 | 3.1.3.5 | Peptostreptococcaceae_MAG_01__testmultiplegenomes.RAST.CDS.2126 | -
rxn00239_c0: ATP GMP phosphotransferase | ATP + H+ + GMP ⇌ ADP + GDP | cytosol_0 | 2.7.4.8 | Peptostreptococcaceae_MAG_01__testmultiplegenomes.RAST.CDS.2182 | -
rxn01358_c0: inosine phosphate alpha D ribosyltransferase | Phosphate + Inosine ⇌ HYXN + Ribose 1-phosphate | cytosol_0 | 2.4.2.1, 2.4.2.15 | Peptostreptococcaceae_MAG_01__testmultiplegenomes.RAST.CDS.1271 | -
rxn00836_c0: IMP diphosphate phospho D ribosyltransferase | PRPP + HYXN → PPi + H+ + IMP | cytosol_0 | 2.4.2.8 | Peptostreptococcaceae_MAG_01__testmultiplegenomes.RAST.CDS.1801 | -
rxn00838_c0: IMP:L-aspartate ligase (GDP-forming) | GTP + L-Aspartate + IMP → Phosphate + GDP + 2 H+ + Adenylosuccinate | cytosol_0 | 6.3.4.4 | Peptostreptococcaceae_MAG_01__testmultiplegenomes.RAST.CDS.1916 | -
rxn00800_c0: N6 1 2 dicarboxyethylAMP AMP lyase fumarate forming | Adenylosuccinate ⇌ AMP + Fumarate | cytosol_0 | 4.3.2.2 | Peptostreptococcaceae_MAG_01__testmultiplegenomes.RAST.CDS.1915 or Peptostreptococcaceae_MAG_01__testmultiplegenomes.RAST.CDS.1915 | -
rxn03136_c0: 1 5 Phosphoribosyl 5 amino 4 N succinocarboxamide imidazole AMP lyase | SAICAR ⇌ H+ + Fumarate + AICAR | cytosol_0 | 4.3.2.2 | Peptostreptococcaceae_MAG_01__testmultiplegenomes.RAST.CDS.1915 | -
rxn03137_c0: 10 Formyltetrahydrofolate 5 phosphoribosyl 5 amino 4 imidazolecarboxamide formyltransferase | 10-Formyltetrahydrofolate + AICAR ⇌ Tetrahydrofolate + FAICAR | cytosol_0 | 2.1.2.3 | Peptostreptococcaceae_MAG_01__testmultiplegenomes.RAST.CDS.1963 | -
rxn03004_c0: 10 Formyltetrahydrofolate 5 phosphoribosylglycinamide formyltransferase | 10-Formyltetrahydrofolate + GAR ⇌ H+ + Tetrahydrofolate + N-Formyl-GAR | cytosol_0 | 2.1.2.2 | Peptostreptococcaceae_MAG_01__testmultiplegenomes.RAST.CDS.1964 | -
rxn03084_c0: 5 Phosphoribosylformylglycinamide L glutamine amido ligase ADP forming | H2O + ATP + L-Glutamine + N-Formyl-GAR → ADP + Phosphate + L-Glutamate + H+ + 5'-Phosphoribosylformylglycinamidine | cytosol_0 | 6.3.5.3 | (Peptostreptococcaceae_MAG_01__testmultiplegenomes.RAST.CDS.1075 or Peptostreptococcaceae_MAG_01__testmultiplegenomes.RAST.CDS.1961) and (Peptostreptococcaceae_MAG_01__testmultiplegenomes.RAST.CDS.1075 or Peptostreptococcaceae_MAG_01__testmultiplegenomes.RAST.CDS.1961) | -
rxn00832_c0: IMP 1,2-hydrolase (decyclizing) | H2O + IMP ⇌ FAICAR | cytosol_0 | 2.1.2.3, 3.5.4.10 | Peptostreptococcaceae_MAG_01__testmultiplegenomes.RAST.CDS.1963 | -
rxn00831_c0: Inosine 5'-monophosphate phosphohydrolase | H2O + IMP → Phosphate + Inosine | cytosol_0 | 3.1.3.5, 3.1.3.99 | Peptostreptococcaceae_MAG_01__testmultiplegenomes.RAST.CDS.2126 | -
rxn00834_c0: IMP:NAD+ oxidoreductase | H2O + NAD + IMP ⇌ NADH + H+ + XMP | cytosol_0 | 1.1.1.205 | Peptostreptococcaceae_MAG_01__testmultiplegenomes.RAST.CDS.1528 or Peptostreptococcaceae_MAG_01__testmultiplegenomes.RAST.CDS.655 | -
rxn01961_c0: Xanthosine 5'-phosphate phosphohydrolase | H2O + XMP → Phosphate + Xanthosine | cytosol_0 | 3.1.3.5 | Peptostreptococcaceae_MAG_01__testmultiplegenomes.RAST.CDS.2126 | -
rxn01649_c0: Xanthosine:orthophosphate ribosyltransferase | Phosphate + Xanthosine ⇌ XAN + Ribose 1-phosphate | cytosol_0 | 2.4.2.-, 2.4.2.1 | Peptostreptococcaceae_MAG_01__testmultiplegenomes.RAST.CDS.1271 | -
rxn01138_c0: Adenosine phosphate alpha D ribosyltransferase | Phosphate + Adenosine ⇌ Adenine + Ribose 1-phosphate | cytosol_0 | 2.4.2.1 | Peptostreptococcaceae_MAG_01__testmultiplegenomes.RAST.CDS.1271 | -
rxn00926_c0: Adenine aminohydrolase | H2O + H+ + Adenine → NH3 + HYXN | cytosol_0 | 3.5.4.2 | Peptostreptococcaceae_MAG_01__testmultiplegenomes.RAST.CDS.1047 | -
rxn01985_c0: Deoxyinosine:orthophosphate ribosyltransferase | Phosphate + Deoxyinosine ⇌ HYXN + deoxyribose-1-phosphate | cytosol_0 | 2.4.2.1, 2.4.2.4 | Peptostreptococcaceae_MAG_01__testmultiplegenomes.RAST.CDS.1271 | -
rxn01859_c0: Deoxyadenosine:orthophosphate ribosyltransferase | Phosphate + Deoxyadenosine ⇌ Adenine + deoxyribose-1-phosphate | cytosol_0 | 2.4.2.1 | Peptostreptococcaceae_MAG_01__testmultiplegenomes.RAST.CDS.1271 | -
rxn04457_c0: rxn04457 | 5-Hydroxy-2-oxo-4-ureido-2,5-dihydro-1H-imidazole-5-carboxylate → CO2 + (R)-Allantoin | cytosol_0 | - | unknown gene | -
rxn00790_c0: 5 phosphoribosylamine diphosphate phospho alpha D ribosyltransferase glutamate amidating | H2O + L-Glutamine + PRPP → PPi + L-Glutamate + H+ + 5-Phosphoribosylamine | cytosol_0 | 2.4.2.14 | Peptostreptococcaceae_MAG_01__testmultiplegenomes.RAST.CDS.2131 | -
rxn02895_c0: 5-Phospho-D-ribosylamine:glycine ligase (ADP-forming) | ATP + Glycine + 5-Phosphoribosylamine → ADP + Phosphate + H+ + GAR | cytosol_0 | 6.3.4.13 | Peptostreptococcaceae_MAG_01__testmultiplegenomes.RAST.CDS.1962 | -
rxn00237_c0: ATP GDP phosphotransferase | ATP + GDP ⇌ ADP + GTP | cytosol_0 | 2.7.4.6 | Peptostreptococcaceae_MAG_01__testmultiplegenomes.RAST.CDS.1995 | -
rxn00133_c0: P1 P4 bis5 adenosyl tetraphosphate adenylohydrolase | H2O + AppppA ⇌ ATP + AMP + H+ | cytosol_0 | 3.6.1.17, 3.6.1.61 | Peptostreptococcaceae_MAG_01__testmultiplegenomes.RAST.CDS.239 | -
rxn00515_c0: ATP IDP phosphotransferase | ATP + IDP ⇌ ADP + ITP | cytosol_0 | 2.7.4.6 | Peptostreptococcaceae_MAG_01__testmultiplegenomes.RAST.CDS.1995 | -
rxn00304_c0: GTP pyruvate 2 O phosphotransferase | Pyruvate + GTP → GDP + Phosphoenolpyruvate + H+ | cytosol_0 | 2.7.1.40 | Peptostreptococcaceae_MAG_01__testmultiplegenomes.RAST.CDS.815 or Peptostreptococcaceae_MAG_01__testmultiplegenomes.RAST.CDS.2050 | -
rxn00303_c0: ATP GTP 3 diphosphotransferase | ATP + GTP → AMP + 2 H+ + Guanosine 5'-triphosphate,3'-diphosphate | cytosol_0 | 2.7.6.5 | Peptostreptococcaceae_MAG_01__testmultiplegenomes.RAST.CDS.393 or Peptostreptococcaceae_MAG_01__testmultiplegenomes.RAST.CDS.1596 | -
rxn02521_c0: 2',3'-Cyclic AMP 3'-nucleotidohydrolase | H2O + 2',3'-Cyclic AMP → H+ + 3'-AMP | cytosol_0 | 3.1.4.16 | Peptostreptococcaceae_MAG_01__testmultiplegenomes.RAST.CDS.499 | -
rxn03483_c0: 2',3'-Cyclic GMP 3'-nucleotidohydrolase | H2O + 2',3'-Cyclic GMP → H+ + Gp | cytosol_0 | 3.1.4.16 | Peptostreptococcaceae_MAG_01__testmultiplegenomes.RAST.CDS.499 | -
rxn01507_c0: 2'-Deoxyadenosine 5'-monophosphate phosphohydrolase | H2O + dAMP → Phosphate + Deoxyadenosine | cytosol_0 | 3.1.3.5 | Peptostreptococcaceae_MAG_01__testmultiplegenomes.RAST.CDS.2126 | -
rxn00301_c0: GTP diphosphohydrolase diphosphate forming | H2O + GTP → PPi + 2 H+ + GMP | cytosol_0 | 3.6.1.19, 3.6.1.8 | Peptostreptococcaceae_MAG_01__testmultiplegenomes.RAST.CDS.2123 | -
rxn00063_c0: ATP diphosphohydrolase diphosphate forming | H2O + ATP → PPi + AMP + 2 H+ | cytosol_0 | 3.6.1.8 | Peptostreptococcaceae_MAG_01__testmultiplegenomes.RAST.CDS.2123 | -
rxn02517_c0: ATP dIDP phosphotransferase | ATP + dIDP ⇌ ADP + dITP | cytosol_0 | 2.7.4.6 | Peptostreptococcaceae_MAG_01__testmultiplegenomes.RAST.CDS.1995 | -
rxn05232_c0: 2 Deoxyadenosine 5 triphosphate oxydized thioredoxin 2 oxidoreductase | ATP + trdrd → H2O + dATP + trdox | cytosol_0 | 1.17.4.2 | Peptostreptococcaceae_MAG_01__testmultiplegenomes.RAST.CDS.1015 | -
rxn00134_c0: ATP:adenosine 5'-phosphotransferase | ATP + Adenosine → AMP + H+ + ADP | cytosol_0 | 2.7.1.20, 2.7.1.74 | unknown gene | -
rxn00095_c0: P1 P4 bis5 adenosyl tetraphosphate nucleotidebisphosphohydrolase | H2O + AppppA → 2 ADP | cytosol_0 | 3.6.1.41 | unknown gene | -